Purine metabolism in Gardnerella vaginalis
Subsystem of 2702.343 (emmamglass/bacterialvaginosis_interactions), a genome-scale metabolic model of Gardnerella vaginalis. It holds 60 reactions and 55 genes.
The model file names no subsystems; reactions are grouped by the subsystem or pathway that their identifiers have in BiGG, VMH, KEGG or MetaCyc, so a group may be only a fragment of its pathway.
The model names genes by KEGG entries, such as gvg:HMPREF0421_20883. These are probably homologs, not this organism's own genes.

reaction | equation | compartment | EC | gene rule | PMID
rxn05115_c: 5-carboxyamino-1-(5-phospho-D-ribosyl)imidazole carboxymutase | 5'-Phosphoribosyl-4-carboxy-5-aminoimidazole -> 5-phosphoribosyl-5-carboxyaminoimidazole + H+ | cytosol | 5.4.99.18 | gvg:HMPREF0421_20883 | -
rxn33490_c: Sulfate Adenylyltransferase | APS + PPi -> Sulfate + ATP | cytosol | 2.7.7.4 | abq:ABAZ39_06030 or gak:X907_0578 or rpe:RPE_1761 or azt:TSH58p_03810 or pmob:HG718_01310 | -
rxn27688_c: Adenylylsulfate Kinase | ATP + APS <-> 3-phosphoadenylylsulfate + ADP + H+ | cytosol | 2.7.1.25 | abq:ABAZ39_06030 or gak:X907_0578 or rpe:RPE_1761 or azt:TSH58p_03810 or pmob:HG718_01310 | -
rxn38233_c: 3.6.4.9-RXN | H2O + ATP -> ADP + Phosphate + H+ | cytosol | 3.6.1.15, 3.6.1.3, 3.6.1.5 | cben:EG339_12470 or cmq:B840_02390 or cki:Calkr_2296 | -
rxn35429_c: Adenylate Cyclase, Nucleus | ATP -> cAMP + PPi + H+ | cytosol | 4.6.1.1 | teh:GKE56_07695 or aba:Acid345_2395 or arp:NIES39_A07050 or ter:Tery_3412 | -
rxn35443_c: Guanylate Cyclase, Nucleus | GTP -> cGMP + PPi + H+ | cytosol | 4.6.1.1, 4.6.1.2 | teh:GKE56_07695 or aba:Acid345_2395 or arp:NIES39_A07050 or ter:Tery_3412 | -
rxn33193_c: Gtp Diphosphokinase | ATP + GTP <-> Guanosine 5'-triphosphate,3'-diphosphate + AMP + 2 H+ | cytosol | 2.7.6.5 | gvh:HMPREF9231_0928 or gvh:HMPREF9231_0300 or gvg:HMPREF0421_21112 | -
rxn33412_c: Guanosine-5'-Triphosphate,3'-Diphosphate Pyrophosphatase | H2O + Guanosine 5'-triphosphate,3'-diphosphate -> Phosphate + H+ + Guanosine 3',5'-bis(diphosphate) | cytosol | 3.6.1.11, 3.6.1.40 | gvg:HMPREF0421_20721 | -
rxn33062_c: Guanosine-3',5'-bis(diphosphate) 3'-pyrophosphohydrolase | Guanosine 3',5'-bis(diphosphate) + H2O -> GDP + PPi | cytosol | 3.1.7.2 | gvh:HMPREF9231_0928 | -
rxn32473_c: Atp:Damp Phosphotransferase | dAMP + ATP + H+ <-> dADP + ADP | cytosol | 2.7.4.11, 2.7.4.3 | gvg:HMPREF0421_21262 | -
rxn30428_c: 2'-Deoxyadenosine 5'-diphosphate:oxidized-thioredoxin | ADP + trdrd <-> H2O + dADP + trdox | cytosol | 1.17.4.1 | jpo:G7058_09485 or mev:Metev_0772 or gvg:HMPREF0421_21333 or gvh:HMPREF9231_0189 | -
rxn35439_c: dATP:pyruvate 2-O-phosphotransferase | Phosphoenolpyruvate + H+ + dADP <-> dATP + Pyruvate | cytosol | 2.7.1.40 | gvg:HMPREF0421_20976 | -
rxn35442_c: GTP:pyruvate 2-O-phosphotransferase | GDP + Phosphoenolpyruvate + H+ <-> Pyruvate + GTP | cytosol | 2.7.1.40 | gvg:HMPREF0421_20976 | -
rxn35430_c: dATP:pyruvate O2-phosphotransferase | Phosphoenolpyruvate + H+ + dGDP <-> Pyruvate + dGTP | cytosol | 2.7.1.40 | gvg:HMPREF0421_20976 | -
rxn32974_c: 2'-Deoxyguanosine 5'-triphosphate diphosphohydrolase | dGTP + H2O -> PPi + 2 H+ + dGMP | cytosol | 3.6.1.-, 3.6.1.19 | cst:CLOST_0588 or gvh:HMPREF9231_1158 | -
rxn32378_c: 2'-Deoxyguanosine 5'-monophosphate phosphohydrolase | dGMP + H2O -> Deoxyguanosine + Phosphate | cytosol | 3.1.3.5 | bih:BIP78_1623 | -
rxn01352_c: dGTP triphosphohydrolase | H2O + dGTP <-> Triphosphate + Deoxyguanosine + H+ | cytosol | 3.1.5.1 | gvg:HMPREF0421_20910 | -
rxn32939_c: Dgmp Phosphotransferase | ATP + H+ + dGMP <-> dGDP + ADP | cytosol | 2.7.4.12, 2.7.4.8 | gvg:HMPREF0421_20760 | -
rxn30429_c: 2'-Deoxyguanosine 5'-diphosphate:oxidized-thioredoxin | GDP + trdrd <-> H2O + dGDP + trdox | cytosol | 1.17.4.1 | jpo:G7058_09485 or mev:Metev_0772 or gvg:HMPREF0421_21333 or gvh:HMPREF9231_0189 | -
rxn27685_c: Adenylokinase | ATP + AMP + H+ <-> 2 ADP | cytosol | 2.7.4.3 | gvg:HMPREF0421_21262 | -
rxn31973_c: 5'-Nucleotidase | H2O + AMP -> Adenosine + Phosphate | cytosol | 3.1.3.5 | bih:BIP78_1623 | -
rxn37586_c: N-Ribosyladenine Ribohydrolase | H2O + Adenosine <-> Adenine + beta-D-Ribofuranose | cytosol | 3.2.2.1, 3.2.2.7 | gvg:HMPREF0421_21146 or tta:Theth_1215 or gvh:HMPREF9231_1032 or gvg:HMPREF0421_20900 | -
rxn38024_c: ADENPRIBOSYLTRAN-RXN | Adenine + PRPP -> PPi + AMP + H+ | cytosol | 2.4.2.7, 2.4.2.8 | gvg:HMPREF0421_20441 or syf:Synpcc7942_2454 or gvg:HMPREF0421_20854 | -
rxn15018_c: Amp Phosphoribohydrolase | H2O + AMP <-> alpha-D-Ribose 5-phosphate + Adenine | cytosol | 3.2.2.4 | prag:EKN56_03970 | -
rxn37600_c: Inosinase | H2O + Inosine <-> HYXN + beta-D-Ribofuranose | cytosol | 3.2.2.1, 3.2.2.2 | gvg:HMPREF0421_21146 or tta:Theth_1215 or gvh:HMPREF9231_1032 or gvg:HMPREF0421_20900 | -
rxn32969_c: Hypoxanthine Phosphoribosyltransferase | HYXN + PRPP -> IMP + PPi + H+ | cytosol | 2.4.2.8 | gvg:HMPREF0421_20441 | -
rxn30907_c: 5'-AMP nucleotidase | H2O + IMP <-> Inosine + Phosphate | cytosol | 3.1.3.5, 3.1.3.99 | bih:BIP78_1623 | -
rxn27944_c: IMP dehydrogenase | H2O + NAD + IMP <-> NADH + H+ + XMP | cytosol | 1.1.1.205 | gvg:HMPREF0421_20803 or gvg:HMPREF0421_20943 | -
rxn27919_c: Gmp Synthetase | ATP + NH3 + XMP -> PPi + AMP + 3 H+ + GMP | cytosol | 6.3.4.1, 6.3.5.2 | gvh:HMPREF9231_0973 | -
rxn30908_c: 5'-AMP nucleotidase | H2O + GMP <-> Guanosine + Phosphate | cytosol | 3.1.3.5 | bih:BIP78_1623 | -
rxn15229_c: Guanosine ribohydrolase | H2O + Guanosine <-> Guanine + beta-D-Ribofuranose | cytosol | 3.2.2.1 | gvg:HMPREF0421_21146 or tta:Theth_1215 or gvh:HMPREF9231_1032 or gvg:HMPREF0421_20900 | -
rxn32386_c: Diphosphate 5-Phospho-Alpha-D-Ribosyltransferase | Guanine + PRPP -> GMP + PPi + H+ | cytosol | 2.4.2.22, 2.4.2.7, 2.4.2.8 | gvg:HMPREF0421_20441 or gvh:HMPREF9231_0433 or syf:Synpcc7942_2454 or gvg:HMPREF0421_20854 | -
rxn32176_c: Guanylate Kinase | ATP + H+ + GMP <-> ADP + GDP | cytosol | 2.7.4.8 | gvg:HMPREF0421_20760 | -
rxn38134_c: GMP synthase | H2O + ATP + L-Glutamine + XMP -> PPi + AMP + L-Glutamate + 3 H+ + GMP | cytosol | 6.3.5.2 | gvh:HMPREF9231_0973 | -
rxn33762_c: Xanthosine 5'-Phosphate Phosphohydrolase | H2O + XMP -> Xanthosine + Phosphate | cytosol | 3.1.3.5 | bih:BIP78_1623 | -
rxn32246_c: RXN0-363 | H2O + Xanthosine <-> D-Ribose + XAN | cytosol | 3.2.2.1, 3.2.2.8 | gvg:HMPREF0421_21146 or tta:Theth_1215 or gvh:HMPREF9231_1032 or gvg:HMPREF0421_20900 | -
rxn33365_c: Xmp:Pyrophosphate Phosphoribosyltransferase | XAN + PRPP -> XMP + PPi + H+ | cytosol | 2.4.2.22, 2.4.2.8 | gvg:HMPREF0421_20441 or gvh:HMPREF9231_0433 | -
rxn27686_c: ADENYLOSUCCINATE-SYNTHASE-RXN | GTP + L-Aspartate + IMP -> Phosphate + GDP + 2 H+ + Adenylosuccinate | cytosol | 6.3.4.4 | gvg:HMPREF0421_20055 | -
rxn27708_c: 6-N-(1,2-dicarboxyethyl)AMP AMP-lyase | Adenylosuccinate <-> AMP + Fumarate | cytosol | 4.3.2.2 | gvh:HMPREF9231_0908 | -
rxn35698_c: 6-N-(1,2-Dicarboxyethyl)Amp Amp-Lyase | SAICAR <-> AICAR + Fumarate | cytosol | 4.3.2.2 | gvh:HMPREF9231_0908 | -
rxn27692_c: 10-Formyltetrahydrofolate:5'-phosphoribosyl-5-amino-4- | 10-Formyltetrahydrofolate + AICAR <-> FAICAR + Tetrahydrofolate | cytosol | 2.1.2.3 | gvh:HMPREF9231_0718 | -
rxn32750_c: Phosphoribosylglycinamide Formyltransferase | 10-Formyltetrahydrofolate + GAR <-> H+ + Tetrahydrofolate + N-Formyl-GAR | cytosol | 2.1.2.2 | gvh:HMPREF9231_0696 | -
rxn32174_c: Phosphoribosylformylglycinamidine Synthase | N-Formyl-GAR + H2O + ATP + L-Glutamine -> ADP + Phosphate + L-Glutamate + H+ + 5'-Phosphoribosylformylglycinamidine | cytosol | 6.3.5.3 | gvh:HMPREF9231_0694 | -
rxn32851_c: Phosphoribosylformylglycinamidine Cyclo-Ligase | 5'-Phosphoribosylformylglycinamidine + ATP <-> AIR + ADP + Phosphate + H+ | cytosol | 6.3.3.1 | erm:EYR00_11420 or ruk:A4V00_16220 or gvh:HMPREF9231_0692 or clt:CM240_2724 | -
rxn05114_c: 5-Amino-1-(5-Phospho-D-Ribosyl)Imidazole:Carbon-Dioxide Ligase (Adp-Forming) | ATP + H2CO3 + AIR -> 5-phosphoribosyl-5-carboxyaminoimidazole + ADP + Phosphate + 2 H+ | cytosol | 6.3.4.18 | gvg:HMPREF0421_20882 | -
rxn30710_c: IMP 1,2-hydrolase (decyclizing) | FAICAR -> H2O + IMP | cytosol | 2.1.2.3, 3.5.4.10 | gvh:HMPREF9231_0718 | -
rxn33474_c: 2'-Deoxyadenosine 5'-monophosphate phosphohydrolase | H2O + dAMP -> Deoxyadenosine + Phosphate | cytosol | 3.1.3.5 | bih:BIP78_1623 | -
rxn35431_c: APS:ATP adenylyltransferase | ATP + APS -> AppppA + Sulfate + H+ | cytosol | 2.7.7.53 | cef:CE0265 | -
rxn00133_c: P1,P4-Bis(5'-Adenosyl)-Tetraphosphate Adenylohydrolase | H2O + AppppA <-> ATP + AMP + H+ | cytosol | 3.6.1.17, 3.6.1.61 | pas:Pars_2202 | -
rxn35428_c: ADP:ATP adenylyltransferase | ATP + ADP -> Phosphate + H+ + AppppA | cytosol | 2.7.7.53 | cef:CE0265 | -
rxn02518_c: 2'-Deoxyinosine-5'-triphosphate pyrophosphohydrolase | dITP + H2O -> dIMP + PPi + 2 H+ | cytosol | 3.6.1.-, 3.6.1.19 | cst:CLOST_0588 or gvh:HMPREF9231_1158 | -
rxn33568_c: GTP diphosphohydrolase (diphosphate-forming) | H2O + GTP -> PPi + 2 H+ + GMP | cytosol | 3.6.1.19, 3.6.1.8 | cst:CLOST_0588 or gvh:HMPREF9231_1158 | -
rxn32148_c: Inosine 5'-triphosphate pyrophosphohydrolase | ITP + H2O -> PPi + 2 H+ + IMP | cytosol | 3.6.1.-, 3.6.1.19, 3.6.1.8 | cst:CLOST_0588 or gvh:HMPREF9231_1158 | -
rxn28100_c: Glutamine Ribosylpyrophosphate 5-Phosphate Amidotransferase | H2O + L-Glutamine + PRPP -> 5-Phosphoribosylamine + PPi + L-Glutamate + H+ | cytosol | 2.4.2.14 | gvg:HMPREF0421_20875 | -
rxn27916_c: Phosphoribosylglycinamide Synthetase | ATP + Glycine + 5-Phosphoribosylamine -> ADP + Phosphate + H+ + GAR | cytosol | 6.3.4.13 | gvg:HMPREF0421_20877 | -
rxn37546_c: Phosphoribosylaminoimidazole-Succinocarboxamide Synthetase | ATP + L-Aspartate + 5'-Phosphoribosyl-4-carboxy-5-aminoimidazole -> ADP + Phosphate + 2 H+ + SAICAR | cytosol | 6.3.2.6 | gvh:HMPREF9231_0695 | -
rxn03039_c: 1-(5'-Phosphoribosyl)-5-Amino-4-Imidazolecarboxamide:Pyrophosphate Phosphoribosyltransferase | 5-Amino-4-imidazolecarboxyamide + PRPP -> AICAR + PPi + H+ | cytosol | 2.4.2.7 | syf:Synpcc7942_2454 or gvg:HMPREF0421_20854 | -
rxn02020_c: P1,P4-Bis(5'-nucleosyl)-tetraphosphate nucleotidohydrolase | XppppX + H2O -> H+ + XMP + XTP | cytosol | 3.6.1.17 | pas:Pars_2202 | -
rxn01962_c: XTP pyrophosphohydrolase | XTP + H2O -> PPi + 2 H+ + XMP | cytosol | 3.6.1.-, 3.6.1.19, 3.6.1.66 | cst:CLOST_0588 or gvh:HMPREF9231_1158 | -
rxn32324_c: Bis(5'-Nucleosyl)-Tetraphosphatase (Asymmetrical) | GppppG + H2O -> GTP + H+ + GMP | cytosol | 3.6.1.17 | pas:Pars_2202 | -